One subsystem of CG (cumbof/muODE), a genome-scale metabolic model of an organism or community that the file does not name: 3 reactions and 4 genes.

1. 1-Deoxy-D-xylulose-5-phosphate pyruvate-lyase (carboxylating), EC 2.2.1.7
   H+ + Pyruvate + Glyceraldehyde3-phosphate -> CO2 + 1-deoxy-D-xylulose5-phosphate  (cytosol)
   Genes: CP102272_1_4136
   KEGG R05636; MetaNetX MNXR97831

2. RXN-9787, EC 2.8.1.7
   L-Cysteine + a [ThiI sulfur-carrier protein]-L-cysteine -> L-Alanine + a ThiI persulfide  (cytosol)
   Genes: CP102272_1_1093 or CP102272_1_4038 or CP102272_1_4401

3. RXN-9788, EC 2.8.1.7
   2 Reducedferredoxin + a ThiI persulfide + Adenylated-ThiS-Proteins -> AMP + 2 Oxidizedferredoxin + a [ThiI sulfur-carrier protein]-L-cysteine + C-terminal Gly-NH-CH(2)-C(O)SH residue  (cytosol)
   Genes: CP102272_1_1093 or CP102272_1_4038 or CP102272_1_4401

Subsystem: thiazole component of thiamine diphosphate biosynthesis II